# Fatty acid degradation - Leptolyngbya sp. O-77
KEGG pathway let00071
Organism: Leptolyngbya sp. O-77 (Prokaryotes > Bacteria > Cyanobacteriota > Leptolyngbya)
Derived from the reference map by orthology, which does not show that the pathway is active here.
Class: Metabolism > Lipid metabolism

[Reactions]
  Hexadecanoic acid <=> Palmitoyl-CoA. ATP + Hexadecanoic acid + CoA <=> AMP + Palmitoyl-CoA + Diphosphate (R01280, EC 6.2.1.3). Catalysed by long-chain-fatty-acid---CoA ligase: O77CONTIG1_02164.
  Primary alcohol <=> Aldehyde. Primary alcohol + NAD+ <=> Aldehyde + NADH + H+ (R00623, EC 1.1.1.1). Catalysed by acetaldehyde dehydrogenase / alcohol dehydrogenase: adhE (O77CONTIG1_04148).

[Modules complete in this genome]
  beta-Oxidation, acyl-CoA synthesis (M00086)
